One subsystem of blankName (saracardoso/Metabolic_Models), a genome-scale metabolic model of Homo sapiens: 17 reactions and 27 genes.

reaction | equation | compartment | EC | gene rule | PMID
MAR00454 | ATP + glyceraldehyde => ADP + GAP + H+ | cytosol | 2.7.1.28 | - | 12125098 Closed in the default model.
MAR04315 | D-glucitol + NAD+ <=> fructose + H+ + NADH | cytosol | 1.1.1.14 | SORD | -
MAR04319 | ATP + fructose => ADP + fructose-6-phosphate + H+ | cytosol | 2.7.1.1 | HKDC1 or HK1 or HK2 or HK3 | 16906315, 7061426, 7150652, 8717435 Closed in the default model.
MAR04297 | ATP + fructose-6-phosphate => ADP + fructose-2,6-bisphosphate + H+ | cytosol | 2.7.1.105 | PFKFB4 or PFKFB2 or PFKFB1 or PFKFB3 | 7506254, 7688733 Closed in the default model.
MAR04706 | fructose-2,6-bisphosphate + H2O => fructose-6-phosphate + Pi | cytosol | 3.1.3.46, 3.1.3.11 | TIGAR or DLX4 or PFKFB4 or PFKFB2 or PFKFB1 or PFKFB3 | 11245921, 12379646, 15170386, 15581487, 16316985, 2837207 Closed in the default model.
MAR04383 | fructose-6-phosphate <=> mannose-6-phosphate | cytosol | 5.3.1.8 | MPI | 10571009, 12231825, 15033941, 2085314, 7702210, 8381960
MAR04385 | mannose-6-phosphate => mannose-1-phosphate | cytosol | 5.4.2.8 | POLR3H or PMM1 or PMM2 | 10593562, 12889654, 15361947
MAR04386 | GDP + H+ + mannose-1-phosphate => GDP-mannose + Pi | cytosol | 2.7.7.22, 2.7.7.13 | GMPPA or RNF123 or GMPPB or AMIGO3 | 13876695
MAR04399 | GDP-mannose => GDP-4-dehydro-6-deoxy-D-mannose + H2O | cytosol | 4.2.1.47 | GMDS | 9893952
MAR04400 | GDP-4-dehydro-6-deoxy-D-mannose + H+ + NADH => GDP-L-fucose + NAD+ | cytosol | 1.1.1.271 | GFUS | 10410995, 2428310, 9603974
MAR04401 | GDP-L-fucose + PPi <=> GTP + H+ + L-fucose-1-phosphate | cytosol | 2.7.7.30 | TNNI3K or FPGT or FPGT-TNNI3K | 5646162, 6251080
MAR04402 | 6-deoxy-L-galactose + ATP <=> ADP + H+ + L-fucose-1-phosphate | cytosol | 2.7.1.52 | FCSK | 12056818, 12413479
MAR08768 | GDP-4-dehydro-6-deoxy-D-mannose + H+ + NADPH => GDP-L-fucose + NADP+ | cytosol | 1.1.1.271 | GFUS | -
MAR04387 | GTP + H+ + mannose-1-phosphate => GDP-mannose + PPi | cytosol | 2.7.7.13 | GMPPA or GMPPB or AMIGO3 | 10025667, 8549746, 9451026
MAR04316 | D-glucitol + NADP+ <=> glucose + H+ + NADPH | cytosol | 1.1.1.21 | AKR1B1 or AKR1B10 | -
MAR04490 | ATP + mannose => ADP + H+ + mannose-6-phosphate | cytosol | 2.7.1.1 | HKDC1 or HK1 or HK2 or HK3 | 16906315, 7061426, 7150652, 8717435 Closed in the default model.
Aldehyde Reductase | D-glucitol + NAD+ => glucose + H+ + NADH | cytosol | 1.1.1.21 | - | 9537432 Closed in the default model.

Subsystem: Fructose and mannose metabolism